One subsystem of Clostridium butyricum E4 str. BoNT E BL5262 (cgj-tang/MAMBO_MCMC_run), a genome-scale metabolic model of Clostridium butyricum E4 str. BoNT E BL5262: 3 reactions and 5 genes.
The model file names no subsystems; reactions are grouped by the subsystem or pathway that their identifiers have in BiGG, VMH, KEGG or MetaCyc, so a group may be only a fragment of its pathway.

reaction | equation | compartment | EC | gene rule | PMID
L-arabinitol:NADP oxidoreductase | L-arabinitol + Nicotinamide adenine dinucleotide phosphate ⇌ L-arabinose + proton + Nicotinamide adenine dinucleotide phosphate - reduced | cytosol | 1.1.1.21 | g.2662.peg.1778 | -
L-ribulose-5-phosphate 3-epimerase | L-Ribulose 5-phosphate ⇌ L-Xylulose 5-phosphate | cytosol | 5.1.3.22, 5.-.-.- | g.2662.peg.780 or g.2662.peg.2973 | -
UDPglucoseNAD+ oxidoreductase | Water + 2 Nicotinamide adenine dinucleotide + UDPglucose ⇌ 3 proton + 2 Nicotinamide adenine dinucleotide - reduced + UDP-D-glucuronate | cytosol | 1.1.1.22 | g.2662.peg.1532 or g.2662.peg.3162 | -

Genes: g.2662.peg.1778, g.2662.peg.780, g.2662.peg.2973, g.2662.peg.1532, g.2662.peg.3162

Subsystem: Pentose and glucuronate interconversions